One subsystem of Generic genome-scale metabolic model of Homo sapiens (QuantitativeBiology/ai-hackathon-humangem), a genome-scale metabolic model of Homo sapiens: 76 reactions and 63 genes.

1. 2-Deoxyguanosine 5-Triphosphate Pyrophosphohydrolase, EC 3.6.1.9
   dGTP + H2O → dGMP + H+ + PPi  (extracellular)
   Genes: ITPA
   Evidence: PMID 15652174, 16752921, 17095758

2. DTTP Nucleotidohydrolase, EC 3.6.1.39
   dTTP + H2O ⇌ dTDP + H+ + Pi  (extracellular)
   Genes: ENTPD1 or ENTPD3 or ENTPD8
   Evidence: PMID 1320895, 6097526, 6297538

3. DTDP Diphosphohydrolase, EC 3.6.1.5
   dTDP + H2O ⇌ dTMP + H+ + Pi  (extracellular)
   Genes: ENTPD1 or ENTPD3 or ENTPD8
   Evidence: PMID 15652174, 16752921, 17095758

4. (R)-3-Amino-2-methylpropanoate:pyruvate aminotransferase, EC 2.6.1.40
   2-methyl-3-oxopropanoate + alanine ⇌ D-3-amino-isobutanoate + pyruvate  (mitochondria)
   Genes: AGXT2
   Evidence: PMID 5773299

5. NADPH:oxidized-thioredoxin oxidoreductase, EC 1.8.1.9
   H+ + NADPH + oxidized thioredoxin → NADP+ + thioredoxin  (cytosol)
   Genes: TXNRD3 or TXNRD1
   Evidence: PMID 10462449, 11060283, 15110392

6. ATP:UMP phosphotransferase, EC 2.7.4.14, 2.7.4.4
   ADP + UDP ⇌ ATP + UMP  (cytosol)
   Genes: CMPK1
   Evidence: PMID 10462544, 11912132, 132087, 7581800, 8867780

7. uridine 5'-monophosphate phosphohydrolase, EC 3.1.3.5
   H2O + UMP → Pi + uridine  (cytosol)
   Genes: NT5C2 or NT5C1A or NT5C3A or NT5C or NT5E or NT5C3B or NT5C1B or NT5M

8. uridine/cytidine kinase (ITP), EC 2.7.1.48
   ITP + uridine → H+ + IDP + UMP  (cytosol)
   Genes: UCK1 or UCK2

9. uridine:phosphate alpha-D-ribosyltransferase, EC 2.4.2.3
   Pi + uridine ⇌ ribose-1-phosphate + uracil  (cytosol)
   Genes: UPP2 or UPP1
   Evidence: PMID 8339277

10. UMP:diphosphate phospho-alpha-D-ribosyltransferase, EC 2.4.2.9
   PRPP + uracil → PPi + UMP  (cytosol)
   Genes: UPRT

11. 5,6-Dihydrouracil:NADP+ oxidoreductase, EC 1.3.1.2
   5,6-Dihydrouracil + NADP+ ⇌ H+ + NADPH + uracil  (cytosol)
   Genes: DPYD
   Evidence: PMID 15450176, 8429016

12. uracil hydro-lyase (adding D-ribose 5-phosphate, EC 4.2.1.70
   H2O + pseudouridine-5-phosphate ⇌ ribose-5-phosphate + uracil  (cytosol)
   Genes: RPUSD4

13. ATP:uridine 5'-phosphotransferase, EC 2.7.1.48
   ATP + uridine → ADP + H+ + UMP  (cytosol)
   Genes: UCK1 or UCK2 or UCKL1
   Evidence: PMID 11306702, 9923963

14. uridine/cytidine kinase (dUTP), EC 2.7.1.48
   dUTP + uridine → dUDP + H+ + UMP  (cytosol)
   Genes: UCK1 or UCK2 or UCKL1
   Evidence: PMID 11306702, 11494055, 64250, 9923963

15. ATP:dUDP phosphotransferase, EC 2.7.4.6
   ADP + dUTP ⇌ ATP + dUDP  (cytosol)
   Genes: NME3 or NME4 or NME7 or NME6 or NME1 or NME2
   Evidence: PMID 132087

16. ATP:CDP phosphotransferase, EC 2.7.4.6
   ADP + CTP ⇌ ATP + CDP  (mitochondria)
   Genes: NME3 or NME4 or NME6 or NME1 or NME2
   Evidence: PMID 132087

17. HCO3-:L-glutamine amido-ligase (ADP-forming, carbamate-phosphorylating), EC 6.3.5.5
   2 ATP + glutamine + H2O + HCO3- → 2 ADP + carbamoyl-phosphate + glutamate + 2 H+ + Pi  (cytosol)
   Genes: CAD
   Evidence: PMID 2472341, 29209, 8089153

18. carbamoyl-phosphate:L-aspartate carbamoyltransferase, EC 2.1.3.2
   H+ + N-carbamoyl-L-aspartate + Pi ⇌ aspartate + carbamoyl-phosphate  (cytosol)
   Genes: CAD
   Evidence: PMID 13319326, 29209

19. UDP phosphohydrolase, EC 3.6.1.5, 3.6.1.6
   H2O + UDP → H+ + Pi + UMP  (endoplasmic reticulum)
   Genes: ENTPD2 or ENTPD1 or ENTPD3 or CANT1 or ENTPD5 or ENTPD8 or ENTPD4 or ENTPD6
   Evidence: PMID 10858452

20. UDP phosphohydrolase, EC 3.6.1.5, 3.6.1.6
   H2O + UDP → H+ + Pi + UMP  (extracellular)
   Genes: ENTPD2 or ENTPD1 or ENTPD3 or CANT1 or ENTPD5 or ENTPD8 or ENTPD4 or ENTPD6
   Evidence: PMID 10858452

21. UDP-glucose glucophosphohydrolase, EC 3.6.1.8, 3.6.1.9, 3.6.1.45
   H2O + UDP-glucose → glucose-1-phosphate + 2 H+ + UMP  (cytosol)
   Genes: NUDT14 or ENPP1
   Evidence: PMID 11579996, 11946484, 12429023, 12846830, 1315502, 2822037, 2848456, 3001038, 4403504, 7532398, 7860751, 8001561

22. cytidine-5'-monophosphate phosphohydrolase, EC 3.1.3.5
   CMP + H2O → cytidine + Pi  (cytosol)
   Genes: ACP3 or NT5C2 or NT5C1A or NT5C3A or NT5E or NT5C3B or NT5C1B
   Evidence: PMID 7479738

23. GTP:cytidine 5'-phosphotransferase, EC 2.7.1.-
   cytidine + GTP → CMP + GDP + H+  (cytosol)

24. Cytidine aminohydrolase, EC 3.5.4.5
   cytidine + H2O → NH3 + uridine  (cytosol)
   Genes: AICDA or CDA or APOBEC4
   Evidence: PMID 17066440, 17560270, 17640070, 17672864, 18306229

25. uridine/cytidine kinase (cytidine), EC 2.7.1.48
   cytidine + dUTP → CMP + dUDP + H+  (cytosol)
   Genes: UCK2 or UCKL1
   Evidence: PMID 11306702, 9923963

26. cytidine-5'-monophosphate phosphohydrolase, EC 3.1.3.5
   CMP + H2O → cytidine + Pi  (extracellular)
   Genes: ACP3 or NT5C2 or NT5C1A or NT5C3A or NT5E or NT5C3B or RBAK or NT5C1B
   Evidence: PMID 7479738

27. CTP phosphohydrolase, EC 3.6.1.5
   CTP + H2O → CDP + H+ + Pi  (extracellular)
   Genes: ENTPD1 or ENTPD3 or ENTPD8
   Evidence: PMID 15652174, 16752921, 17095758

28. CDP phosphohydrolase, EC 3.6.1.5
   CDP + H2O → CMP + H+ + Pi  (extracellular)
   Genes: ENTPD1 or ENTPD3 or ENTPD8
   Evidence: PMID 15652174, 16752921, 17095758

29. UTP:pyruvate 2-O-phosphotransferase, EC 2.7.1.40
   H+ + PEP + UDP → pyruvate + UTP  (cytosol)
   Genes: PKM or PKLR
   Evidence: PMID 1009117, 7154942

30. pyruvate kinase (dTDP), EC 2.7.1.40
   dTDP + H+ + PEP ⇌ dTTP + pyruvate  (cytosol)
   Genes: PKM or PKLR
   Evidence: PMID 8967971, 10585400

31. ATP:dTDP phosphotransferase, EC 2.7.4.6
   ADP + dTTP ⇌ ATP + dTDP  (cytosol)
   Genes: NME3 or NME4 or NME7 or NME6 or NME1 or NME2
   Evidence: PMID 132087

32. ATP:dTMP phosphotransferase, EC 2.7.4.12, 2.7.4.9
   ADP + dTDP ⇌ ATP + dTMP  (cytosol)
   Genes: DTYMK
   Evidence: PMID 8845311

33. thymidylate 5'-phosphohydrolase, EC 3.1.3.5, 3.1.3.35
   dTMP + H2O → Pi + thymidine  (cytosol)
   Genes: ACP3 or NT5C2 or NT5C1A or NT5C3A or NT5C or NT5E or NT5C3B or RBAK or NT5C1B or NT5M
   Evidence: PMID 14235544, 15262124, 15990964

34. thymidine:phosphate deoxy-alpha-D-ribosyltransferase, EC 2.4.2.1, 2.4.2.4
   2-deoxy-D-ribose-1-phosphate + thymine ⇌ Pi + thymidine  (cytosol)
   Genes: TYMP
   Evidence: PMID 15262124, 15990964

35. nucleoside-diphosphate kinase (dADP), EC 2.7.4.6
   dADP + dTTP ⇌ dATP + dTDP  (cytosol)
   Genes: NME3 or NME4 or NME7 or NME6 or NME1 or NME2
   Evidence: PMID 3026468

36. ATP:UDP phosphotransferase, EC 2.7.4.6
   ADP + UTP ⇌ ATP + UDP  (cytosol)
   Genes: NME3 or NME4 or NME6 or NME1 or NME2
   Evidence: PMID 132087

37. UTP:ammonia ligase (ADP-forming), EC 6.3.4.2
   ATP + NH3 + UTP → ADP + CTP + H+ + Pi  (cytosol)
   Genes: CTPS2 or CTPS1
   Evidence: PMID 10064135, 7695960, 8365402, 932036

38. ATP:CDP phosphotransferase, EC 2.7.4.6
   ADP + CTP ⇌ ATP + CDP  (cytosol)
   Genes: NME3 or NME4 or NME6 or NME1 or NME2
   Evidence: PMID 132087

39. UTP:L-glutamine amido-ligase (ADP-forming), EC 6.3.4.2
   ATP + glutamine + H2O + UTP → ADP + CTP + glutamate + 2 H+ + Pi  (cytosol)
   Genes: CTPS2 or CTPS1
   Evidence: PMID 16820675, 932036

40. uridine triphosphate pyrophosphohydrolase, EC 3.6.1.9
   H2O + UTP → H+ + PPi + UMP  (extracellular)
   Evidence: PMID 15652174, 16752921, 17095758

41. 5,6-Dihydrouracil amidohydrolase, EC 3.5.2.2
   5,6-Dihydrouracil + H2O → 3-ureidopropionate + H+  (cytosol)
   Genes: DPYS
   Evidence: PMID 2827580

42. 5,6-dihydrothymine:NAD+ oxidoreductase, EC 1.3.1.2
   H+ + NADH + thymine → dihydrothymine + NAD+  (cytosol)
   Genes: DPYD
   Evidence: PMID 1260500, 8615641

43. (R)-5,6-dihydrothymine amidohydrolase, EC 3.5.2.2
   dihydrothymine + H2O → 3-ureidoisobutyrate + H+  (cytosol)
   Genes: DPYS
   Evidence: PMID 17065093

44. (R)-3-ureidoisobutyrate amidohydrolase, EC 3.5.1.6
   3-ureidoisobutyrate + H+ + H2O → CO2 + D-3-amino-isobutanoate + NH3  (cytosol)
   Genes: UPB1
   Evidence: PMID 10542323, 3678231, 11508704, 5773299

45. 5,6-dihydrothymine:NAD+ oxidoreductase, EC 1.3.1.2
   H+ + NADH + thymine → dihydrothymine + NAD+  (mitochondria)
   Genes: DPYD
   Evidence: PMID 1260500, 8615641

46. 5,6-Dihydrothymine:NADP+ oxidoreductase, EC 1.3.1.2
   H+ + NADPH + thymine → dihydrothymine + NADP+  (cytosol)
   Genes: DPYD
   Evidence: PMID 15450176

47. (S)-dihydroorotate:NAD+ oxidoreductase, EC 1.3.5.2, 1.3.1.14
   (S)-dihydroorotate + FMN ⇌ orotate + FMNH2  (cytosol)
   Genes: DHODH
   Evidence: PMID 184741, 199900, 216313, 2540819, 3733756, 6186531, 7196415, 8925840, 9179295

48. Orotidine-5'-phosphate:diphosphate phospho-alpha-D-ribosyl-transferase, EC 2.4.2.10
   orotate + PRPP → orotidine-5-phosphate + PPi  (cytosol)
   Genes: UMPS
   Evidence: PMID 6338005

49. orotidine-5'-phosphate carboxy-lyase (UMP-forming), EC 4.1.1.23
   H+ + orotidine-5-phosphate → CO2 + UMP  (cytosol)
   Genes: UMPS
   Evidence: PMID 856170, 8631878, 9042911

50. (S)-dihydroorotate amidohydrolase, EC 3.5.2.3
   (S)-dihydroorotate + H2O ⇌ H+ + N-carbamoyl-L-aspartate  (cytosol)
   Genes: CAD
   Evidence: PMID 2903106, 4831620

51. ATP:dCDP phosphotransferase, EC 2.7.4.6
   ADP + dCTP ⇌ ATP + dCDP  (cytosol)
   Genes: NME3 or NME4 or NME7 or NME6 or NME1 or NME2
   Evidence: PMID 11768308, 2546816, 2832402

52. ATP:dCMP phosphotransferase, EC 2.7.4.14
   ADP + dCDP ⇌ ATP + dCMP  (cytosol)
   Genes: CMPK1
   Evidence: PMID 10462544, 11912132

53. 2'-deoxycytidine 5'-monophosphate phosphohydrolase, EC 3.1.3.5
   dCMP + H2O → deoxycytidine + Pi  (cytosol)
   Genes: ACP3 or NT5C2 or NT5C1A or NT5C3A or NT5C or NT5E or NT5C3B or RBAK or NT5C1B
   Evidence: PMID 11690631, 17405878, 6284244, 7999131

54. ATP:deoxycitidine 5'-phosphotransferase, EC 2.7.1.74
   ATP + deoxycytidine → ADP + dCMP + H+  (cytosol)
   Genes: DCK
   Evidence: PMID 12036920, 1657002, 213049, 8399394, 9342341, 9593124

55. deoxycytidine aminohydrolase, EC 3.5.4.5
   deoxycytidine + H2O → deoxyuridine + NH3  (cytosol)
   Genes: AICDA or CDA

56. thymidine kinase (deoxyuridine), EC 2.7.1.21
   deoxyuridine + dGTP → dGDP + dUMP + H+  (cytosol)
   Evidence: PMID 11812127

57. 2'-deoxyuridine 5'-monophosphate phosphohydrolase, EC 3.1.3.-
   dUMP + H2O → deoxyuridine + Pi  (cytosol)
   Genes: NT5C or NT5M

58. 5,10-Methylenetetrahydrofolate:dUMP C-methyltransferase, EC 2.1.1.45
   5,10-methylene-THF + dUMP → dihydrofolate + dTMP  (cytosol)
   Genes: TYMS
   Evidence: PMID 15375535, 15992031, 34155, 3567221, 8621617

59. dCTP aminohydrolase, EC 3.5.4.13
   dCTP + H2O → dUTP + NH3  (cytosol)

60. DUTP Diphosphatase
   dUTP + H2O → dUMP + H+ + PPi  (cytosol)

61. ATP:dUDP phosphotransferase, EC 2.7.4.6
   ATP + dUDP → ADP + dUTP  (mitochondria)
   Genes: NME3 or NME4 or NME7 or NME6 or NME1 or NME2
   Evidence: PMID 132087

62. dUTP nucleotidohydrolase, EC 3.6.1.23, 3.6.1.9
   dUTP + H2O → dUMP + H+ + PPi  (mitochondria)
   Genes: DUT
   Evidence: PMID 8631816

63. 2'-deoxyuridine 5'-triphosphate:oxydized-thioredoxin 2'-oxidoreductase, EC 1.17.4.1
   dUTP + H2O + oxidized thioredoxin ⇌ thioredoxin + UTP  (mitochondria)
   Genes: (RRM2B and TXN2 and RRM1 and RRM2) or (RRM2B and TXN and RRM1 and RRM2)
   Evidence: PMID 6997299, 8483833

64. 2'-deoxyadenosine 5'-diphosphate:oxidized-thioredoxin 2'-oxidoreductase, EC 1.17.4.1
   dADP + H2O + mitooxidized thioredoxin → ADP + mitothioredoxin  (mitochondria)
   Genes: (RRM2B and TXN2 and RRM1 and RRM2) or (RRM2B and TXN and RRM1 and RRM2)
   Evidence: PMID 5553404, 5671058

65. NADPH:oxidized-thioredoxin oxidoreductase, EC 1.8.1.9
   H+ + mitooxidized thioredoxin + NADPH → mitothioredoxin + NADP+  (mitochondria)
   Genes: TXNRD2 or TXNRD3 or TXNRD1
   Evidence: PMID 5553404, 5671058

66. nucleoside-diphosphate kinase (dADP), EC 2.7.4.6
   dADP + dTTP ⇌ dATP + dTDP  (mitochondria)
   Genes: NME3 or NME4 or NME7 or NME6 or NME1 or NME2
   Evidence: PMID 3026468

67. deoxythymidylate kinase (dADP), EC 2.7.4.9
   dADP + dTDP ⇌ dATP + dTMP  (mitochondria)
   Genes: DTYMK
   Evidence: PMID 8024690

68. thymidylate 5'-phosphohydrolase, EC 3.1.3.5, 3.1.3.35
   dTMP + H2O → Pi + thymidine  (mitochondria)
   Genes: ACP3 or NT5C3A or NT5C or NT5E or NT5C1B or NT5M
   Evidence: PMID 14235544, 15262124, 15990964

69. DTMP Kinase in Mitochondria, EC 2.7.4.9
   ATP + dTMP → ADP + dTDP  (mitochondria)
   Genes: DTYMK
   Evidence: PMID 17403938

70. nucleoside-diphosphate kinase (dADP), EC 2.7.4.6
   dADP + dTTP ⇌ dATP + dTDP  (nucleus)
   Genes: NME3 or NME4 or NME7 or NME6 or NME1 or NME2
   Evidence: PMID 3026468

71. deoxythymidylate kinase (dADP), EC 2.7.4.9
   dADP + dTDP ⇌ dATP + dTMP  (nucleus)
   Genes: DTYMK
   Evidence: PMID 8024690

72. 2'-deoxyuridine 5'-triphosphate:oxydized-thioredoxin 2'-oxidoreductase, EC 1.17.4.1
   thioredoxin + UTP → dUTP + H2O + oxidized thioredoxin  (nucleus)
   Genes: (RRM2B and TXN2 and RRM1 and RRM2) or (RRM2B and TXN and RRM1 and RRM2)
   Evidence: PMID 6997299, 8483833

73. thymidine kinase (deoxyuridine), EC 2.7.1.21
   deoxyuridine + dGTP → dGDP + dUMP + H+  (mitochondria)
   Genes: TK2
   Evidence: PMID 11812127

74. 2'-deoxyguanosine 5'-diphosphate:oxidized-thioredoxin 2'-oxidoreductase, EC 1.17.4.1
   dGDP + H2O + mitooxidized thioredoxin → GDP + mitothioredoxin  (mitochondria)
   Genes: (RRM2B and TXN2 and RRM1 and RRM2) or (RRM2B and TXN and RRM1 and RRM2)
   Evidence: PMID 5553404, 5671058

75. 2-deoxy-D-ribose-1-phosphate hydrolysis
   2-deoxy-D-ribose-1-phosphate + H2O → deoxyribose + Pi  (cytosol)

76. Cytosine aminohydrolase
   cytosine + H2O → NH3 + uracil  (cytosol)

Genes: ITPA, ENTPD1, ENTPD3, ENTPD8, AGXT2, TXNRD3, TXNRD1, UCK1, UCK2, NT5C2, NT5C1A, NT5C3A, NT5C, NT5E, NT5C3B, NT5C1B, NT5M, NME3, NME4, NME6, NME1, NME2, CMPK1, CTPS2, CTPS1, CAD, UMPS, ACP3, RBAK, ENTPD2, CANT1, ENTPD5, ENTPD4, ENTPD6, NUDT14, ENPP1, PKM, PKLR, UPRT, DPYD, DPYS, TYMP, DCK, AICDA, CDA, DHODH, UPP2, UPP1, APOBEC4, NME7, DTYMK, DUT, TYMS, UCKL1, UPB1, RRM2B, TXN2, RRM1, RRM2, TXN, TXNRD2, TK2, RPUSD4

Subsystem: Pyrimidine metabolism